H. lacustris strain nies (asaldivar93/haematococcus_lacustris), a genome-scale metabolic model of an organism or community that the file does not name: subsystems with one or two reactions

G_Protein synthesis
- L-Asparagine → protein-linked asparagine residue (N-glycosylation site) + H2O in the cytoplasm. incorporation of asn-L residue into a protein, no gene assigned.

G_ATP maintenance
- ATP + H2O → ADP + H+ + Phosphate in the cytoplasm. Non-growth associated ATP maintenance (EC 3.6.1.15, 3.6.1.3, 3.6.1.5), no gene assigned.

G_Alanine and aspartate metabolism;Nitrogen metabolism
- L-Aspartate + ATP + L-Glutamine + H2O → AMP + L-Asparagine + L-Glutamate + H+ + Diphosphate in the cytoplasm. asparagine synthase (glutamine-hydrolysing) (EC 6.3.5.4), encoded by GFH19730.1.
- L-Asparagine + H+ + H2O → L-Aspartate + Ammonium in the glyoxysome. asparaginase (EC 3.5.1.1, 3.5.1.38, 3.5.5.4), no gene assigned.

G_Amino sugar and nucleotide sugar metabolism
- H2O + 2 NAD+ + UDP-galactose → 3 H+ + 2 NADH + UDP-D-galacturonate in the cytoplasm. UDP-D-galactose:NAD+ 6-oxidoreductase (EC 1.1.1.-), no gene assigned.
- beta-L-Arabinose 1-phosphate + H+ + UDP → Phosphate + UDP-L-arabinose in the cytoplasm. UTP:UTP-monosaccharide-1-phosphate uridylyltransferase (EC 2.7.7.37), no gene assigned.

G_Cysteine metabolism
- ATP + L-Cysteine + tRNA(Cys) → AMP + L-Cysteinyl-tRNA(Cys) + Diphosphate in the cytoplasm. cysteine---tRNA ligase, encoded by GFH15847.1.

G_Cysteine metabolism;Sulfur metabolism
- Acetyl-CoA + L-Serine → O-Acetyl-L-serine + CoA in the chloroplast. serine O-acetyltransferase (EC 2.3.1.30), encoded by GFH23324.1.

G_Fatty acid biosynthesis
- ATP + Holo-[carboxylase] + Bicarbonate → ADP + Carboxybiotin-carboxyl-carrier protein + Phosphate in the chloroplast. biotin carboxylase (EC 6.3.4.14, 6.4.1.1), encoded by GFH06613.1.

G_Galactose metabolism
- myo-Inositol + UDP-galactose → 1-alpha-D-Galactosyl-myo-inositol + H+ + UDP in the cytoplasm. inositol 3-alpha-galactosyltransferase (EC 2.4.1.123), no gene assigned.

G_Glutamate metabolism;Nitrogen metabolism
- ATP + L-Glutamate + Ammonium → ADP + L-Glutamine + H+ + Phosphate in the chloroplast. glutamate---ammonia ligase, chloroplast (EC 6.3.1.2), no gene assigned.

G_Glutamate metabolism;Nitrogen metabolism;Arginine and proline metabolism
- L-Glutamate + H2O + NAD+ → 2-Oxoglutarate + H+ + NADH + Ammonium in the chloroplast. glutamate dehydrogenase (EC 1.4.1.2, 1.4.1.3, 1.4.1.4), no gene assigned.
- L-Glutamate + H2O + NADP+ → 2-Oxoglutarate + H+ + NADPH + Ammonium in the chloroplast. glutamate dehydrogenase [NAD(P)+] (EC 1.4.1.13, 1.4.1.3, 1.4.1.4), no gene assigned.

G_Glutathione metabolism
- AMP + Oxidized glutathione + H+ + HSO3 ⇌ Adenosine 5'-phosphosulfate + 2 Reduced glutathione in the mitochondrion. AMP,sulfite:glutathione-disulfide oxidoreductase (adenosine-5'-phosphosulfate-forming), mitochondria (EC 1.8.4.9), encoded by GFH19700.1.
- Oxidized glutathione + Protein dithiol ⇌ 2 Reduced glutathione + Protein disulfide in the chloroplast. glutathione:protein-disulfide oxidoreductase (EC 1.8.4.2), no gene assigned.

G_Glycolysis / Gluconeogenesis
- D-glyceraldehyde 3-phosphate + NAD+ + Phosphate ⇌ 3-Phospho-D-glyceroyl phosphate + H+ + NADH in the chloroplast. glyceraldehyde 3-phosphate dehydrogenase (NAD) (EC 1.2.1.12, 1.2.1.59), encoded by GFH29314.1.
- 3-Phospho-D-glyceroyl phosphate + H+ + NADH → D-glyceraldehyde 3-phosphate + NAD+ + Phosphate in the cytoplasm. glyceraldehyde-3-phosphate dehydrogenase (phosphorylating), encoded by GFH29314.1.

G_Glycolysis / Gluconeogenesis;Alanine and aspartate metabolism;Glycine, serine and threonine metabolism
- Dihydrolipoamide + NAD+ ⇌ H+ + Lipoamide + NADH in the chloroplast. dihydrolipoamide dehydrogenase (E3), chloroplast (EC 1.8.1, 1.8.1.4), encoded by GFH26501.1.

G_Glycolysis / Gluconeogenesis;Valine, leucine and isoleucine degradation
- Dihydrolipoamide + NAD+ ⇌ H+ + Lipoamide + NADH in the mitochondrion. dihydrolipoamide dehydrogenase (E3), mitochondrial, encoded by GFH26501.1.

G_Methane metabolism
- Carbon monoxide + FAD + H2O ⇌ CO2 + FADH2 in the cytoplasm. carbon-monoxide:acceptor oxidoreductase, encoded by GFH19375.1.

G_Nitrogen metabolism
- NADH + 2 Nitric oxide + 2 O2 → H+ + NAD+ + 2 Nitrate in the cytoplasm. nitric oxide, NADH2:oxygen oxidoreductase (EC 1.14.12.17), encoded by GFH24756.1.
- NADPH + 2 Nitric oxide + 2 O2 → H+ + NADP+ + 2 Nitrate in the cytoplasm. nitric oxide, NADPH2:oxygen oxidoreductase (EC 1.14.12.17), encoded by GFH24756.1.

G_Oxidative phosphorylation
- ADP [mitochondrion] + 3 H+ [cytoplasm] + Phosphate [mitochondrion] → ATP [mitochondrion] + 2 H+ [mitochondrion] + H2O [mitochondrion]. F0F1-ATP synthase Complex V, encoded by GFH06679.1.
- 4 Ferrocytochrome c [mitochondrion] + 8 H+ [mitochondrion] + O2 [mitochondrion] → 4 Ferricytochrome c [mitochondrion] + 4 H+ [cytoplasm] + 2 H2O [mitochondrion]. cytochrome c oxidase Complex IV, encoded by GFH12863.1.

G_Polyamine metabolism
- 4-Aminobutanal + H2O + NADP+ → 4-Aminobutanoate + 2 H+ + NADPH in the mitochondrion. 4-Aminobutyraldehyde:NAD+ oxidoreductase (EC 1.2.1, 1.2.1.3), encoded by GFH17573.1.

G_Pyruvate metabolism;CO2 fixation
- CoA + 2 Oxidized ferredoxin + Pyruvate → Acetyl-CoA + CO2 + 2 Reduced ferredoxin + H+ in the chloroplast. pyruvate synthase (EC 1.2.7.1, 1.2.7.11), no gene assigned.

G_TCA cycle
- CoA + GTP + Succinate ⇌ GDP + Phosphate + Succinyl-CoA in the mitochondrion. succinyl-CoA ligase (GDP-forming) (EC 6.2.1.4), encoded by GFH31143.1.

G_TCA cycle;Carbon fixation;CO2 fixation
- H+ + NADH + Oxaloacetate ⇌ L-Malate + NAD+ in the mitochondrion. malate dehydrogenase, mitochondrial (EC 1.1.1.299, 1.1.1.37), encoded by GFH05925.1.

G_TCA cycle;CO2 fixation
- Fumarate + H2O ⇌ L-Malate in the mitochondrion. fumarate hydratase (EC 4.2.1.2), encoded by GFH12658.1.
- ATP + CoA + H+ + Succinate → ADP + Phosphate + Succinyl-CoA in the mitochondrion. succinyl-CoA ligase (ADP-forming) (EC 6.2.1.5), encoded by GFH31143.1.

G_TCA cycle;Pyruvate metabolism;Carbon fixation
- ATP + Oxaloacetate → ADP + CO2 + Phosphoenolpyruvate in the mitochondrion. phosphoenolpyruvate carboxykinase, mitochondria (EC 4.1.1.49), encoded by GFH06530.1.
- ATP + Oxaloacetate → ADP + CO2 + Phosphoenolpyruvate in the cytoplasm. phosphoenolpyruvate carboxykinase (EC 4.1.1.49), encoded by GFH06530.1.

G_Terpenoid backbone biosynthesis
- Dehydrodolichol diphosphate + H+ + NADH → Dolichyl diphosphate + NAD+ in the cytoplasm. dehydrodolichol diphosphate saturase, no gene assigned.

G_Tyrosine metabolism
- 3-(4-Hydroxyphenyl)pyruvate ⇌ 2-Hydroxy-3-(4-hydroxyphenyl)propenoate in the cytoplasm. 3-(4-Hydroxyphenyl)pyruvate keto-enol-isomerase (EC 5.3.2.1, 5.3.2.6), no gene assigned.

G_Valine, leucine and isoleucine degradation
- H2O + (S)-Methylmalonate semialdehyde + NAD+ → 2 H+ + Methylmalonate + NADH in the mitochondrion. aldehyde dehydrogenase (NAD+) (EC 1.2.1.3), encoded by GFH17573.1.
- Acetoacetate + Succinyl-CoA ⇌ Acetoacetyl-CoA + H+ + Succinate in the mitochondrion. succinyl-CoA:acetoacetate CoA-transferase, no gene assigned.

G_Vitamin B6 metabolism
- H2O + O2 + Pyridoxal → 4-Pyridoxate + H+ + Hydrogen peroxide in the cytoplasm. Pyridoxal:oxygen 4-oxidoreductase (EC 1.2.3.8), encoded by GFH19375.1.
- D-glyceraldehyde 3-phosphate + L-Glutamine + D-Ribulose 5-phosphate → L-Glutamate + H+ + 3 H2O + Phosphate + Pyridoxal phosphate in the cytoplasm. Pyridoxal 5-phosphate synthase (EC 4.3.3.6), encoded by GFH26569.1.

G_Purine Metabolism
- ADP + ATP + H+ → Phosphate + ap4a in the cytoplasm. ADP:ATP adenylyltransferase (EC 2.7.7.53), no gene assigned.
- Adenosine 5'-phosphosulfate + ATP → Sulfate + ap4a in the cytoplasm. APS:ATP adenylyltransferase (EC 2.7.7.53), no gene assigned.

G_Thiamine metabolism
- Glycine + Hydrogen sulfide + NAD+ → 3 H2O + ADP-5-ethyl-4-methylthiazole-2-carboxylate + Nicotinamide in the chloroplast. thiamine thiazole synthase, encoded by GFH16716.1.
- H2O + ADP-5-ethyl-4-methylthiazole-2-carboxylate → AMP + 2 H+ + 2-(2-Carboxy-4-methylthiazol-5-yl)ethyl phosphate in the chloroplast. 2-(2-carboxy-4-methylthiazol-5-yl)ethyl phosphate synthase, no gene assigned.

G_Lipoic acid metabolism
- Lipoyl-[acyl carrier protein] + Apoprotein → acyl carrier protein + Protein N6-(lipoyl)lysine in the chloroplast. lipoyl(octanoyl) transferase (protein N6-octanoyltransferase), no gene assigned.
- Octanoyl-ACP (n-C8:0ACP) + Apoprotein → acyl carrier protein + Protein N6-(octanoyl)lysine in the chloroplast. lipoyl(octanoyl) transferase (protein N6-lipoyltransferase), no gene assigned.

G_Biosynthesis of Steroids
- 4alpha-Methylfecosterol → 24-Methylenelophenol in the cytoplasm. 24-Methylenelophenol synthesis, no gene assigned.
- H2O + 24-Methylenelophenol → Episterol + Methanol in the cytoplasm. 24-Methylenelophenol oxidase, no gene assigned.